# Cardiolipin Biosynthesis CL(i-12:0/i-18:0/a-25:0/i-16:0)[rac] (SMP0575020)

Organism: Bos taurus
Category: Metabolite Pathway / Metabolic
Propagated by homology from SMP0462113

## Summary
Cardiolipin (CL) is an important component of the inner mitochondrial membrane where it constitutes about 20% of the total lipid composition. It is essential for the optimal function of numerous enzymes that are involved in mitochondrial energy metabolism (Wikipedia). Cardiolipin biosynthesis occurs mainly in the mitochondria, but there also exists an alternative synthesis route for CDP-diacylglycerol that takes place in the endoplasmic reticulum. This second route may supplement this pathway. All membrane-localized enzymes are coloured dark green in the image. First, dihydroxyacetone phosphate (or glycerone phosphate) from glycolysis is used by the cytosolic enzyme glycerol-3-phosphate dehydrogenase [NAD(+)] to synthesize sn-glycerol 3-phosphate. Second, the mitochondrial outer membrane enzyme glycerol-3-phosphate acyltransferase esterifies an acyl-group to the sn-1 position of sn-glycerol 3-phosphate to form 1-acyl-sn-glycerol 3-phosphate (lysophosphatidic acid or LPA). Third, the enzyme 1-acyl-sn-glycerol-3-phosphate acyltransferase converts LPA into phosphatidic acid (PA or 1,2-diacyl-sn-glycerol 3-phosphate) by esterifying an acyl-group to the sn-2 position of the glycerol backbone. PA is then transferred to the inner mitochondrial membrane to continue cardiolipin synthesis. Fourth, magnesium-dependent phosphatidate cytidylyltransferase catalyzes the conversion of PA into CDP-diacylglycerol. Fifth, CDP-diacylglycerol--glycerol-3-phosphate 3-phosphatidyltransferase synthesizes phosphatidylglycerophosphate (PGP). Sixth, phosphatidylglycerophosphatase and protein-tyrosine phosphatase dephosphorylates PGP to form phosphatidylglycerol (PG). Last, cardiolipin synthase catalyzes the synthesis of cardiolipin by transferring a phosphatidyl group from a second CDP-diacylglycerol to PG. It requires a divalent metal cation cofactor.

## Reactions among these elements
1. Dihydroxyacetone phosphate + NADH => Glycerol 3-phosphate + NAD; enzyme: Glycerol-3-phosphate dehydrogenase [NAD(+)], cytoplasmic (GPD1)
2. Isododecanoyl-CoA + Glycerol 3-phosphate => Coenzyme A + LysoPA(i-12:0/0:0); enzyme: Glycerol-3-phosphate acyltransferase
3. LysoPA(i-12:0/0:0) + Isooctadecanoyl-CoA => PA(i-12:0/i-18:0) + Coenzyme A; enzyme: 1-Acyl-sn-glycerol-3-phosphate acyltransferase epsilon
4. Cytidine triphosphate + PA(i-12:0/i-18:0) => Pyrophosphate + CDP-DG(i-12:0/i-18:0); enzyme: Phosphatidate cytidylyltransferase 2
5. CDP-DG(i-12:0/i-18:0) + Glycerol 3-phosphate => PGP(i-12:0/i-18:0) + Cytidine monophosphate; enzyme: CDP-diacylglycerol--glycerol-3-phosphate 3-phosphatidyltransferase, mitochondrial

## Proteins
Glycerol-3-phosphate dehydrogenase [NAD(+)], cytoplasmic (GPD1, Q5EA88); Phosphatidate cytidylyltransferase 2 (CDS2, A0JNC1); CDP-diacylglycerol--glycerol-3-phosphate 3-phosphatidyltransferase, mitochondrial (PGS1, Q2KJ28)

## Metabolites
CDP-DG(a-25:0/i-16:0); CDP-DG(i-12:0/i-18:0); Cytidine monophosphate; Cytidine triphosphate; Dihydroxyacetone phosphate; Glycerol 3-phosphate; Isododecanoyl-CoA; Isooctadecanoyl-CoA; LysoPA(i-12:0/0:0); NAD; NADH; PA(i-12:0/i-18:0); PG(16:0/16:0); PGP(i-12:0/i-18:0)

## References
PMID 16305752, PMID 16276094, PMID 19393038